Pathway: Peroxisome - Lacticaseibacillus rhamnosus ATCC 8530
KEGG pathway lra04146
Organism: Lacticaseibacillus rhamnosus ATCC 8530 (Prokaryotes > Bacteria > Bacilli > Lacticaseibacillus)
Derived from the reference map by orthology, which does not show that the pathway is active here.
Class: Cellular Processes > Transport and catabolism

## Genes
- mvk (LRHK_1500): mevalonate kinase [K00869; EC 2.7.1.36]
- LRHK_623: NUDIX domain protein [K03426; EC 3.6.1.22]
